Fructose and mannose metabolism in Helicobacter pylori Hp H 41
Subsystem of AGORA2 Helicobacter pylori Hp H 41, a genome-scale metabolic model of Helicobacter pylori Hp H 41, version 2.01. It holds 9 reactions and 11 genes.
Reactions are grouped by the subsystem they have in other AGORA2 strains.

1. Mannose-1-Phosphate Guanylyltransferase (GDP), EC 2.7.7.22
   GDP + H+ + D-Mannose 1-phosphate => GDP-alpha-D-mannose(2-) + phosphate  (cytoplasm)
   Genes: AYS59_RS00515 or AYS59_RS00515
   Rhea 12908; KEGG R00883; MetaNetX MNXR101376

2. GDP-D-Mannose Dehydratase, EC 4.2.1.47
   GDP-alpha-D-mannose(2-) => GDP-4-dehydro-6-deoxy-alpha-D-mannose(2-) + H2O  (cytoplasm)
   Genes: WP_000659876.1 or AYS59_RS00520
   Rhea 23823; KEGG R00888; MetaNetX MNXR100377

3. GDP-L-Fucose Synthase, EC 1.1.1.271
   GDP-4-dehydro-6-deoxy-alpha-D-mannose(2-) + H+ + NADPH => GDP-L-fucose(2-) + NADP+  (cytoplasm)
   Genes: AYS59_RS00525
   Rhea 18888; KEGG R05692; MetaNetX MNXR100108

4. Phosphomannomutase, EC 5.4.2.8
   D-Mannose 1-phosphate <=> D-Mannose 6-phosphate  (cytoplasm)
   Genes: AYS59_RS06605
   Rhea 11143; KEGG R01818; MetaNetX MNXR101729

5. Mannose-6-Phosphate Isomerase, EC 5.3.1.8
   D-Mannose 6-phosphate <=> D-Fructose 6-phosphate  (cytoplasm)
   Genes: AYS59_RS00515
   KEGG R01819; MetaNetX MNXR101382

6. salicylaldehyde:NAD+ oxidoreductase
   H2O + NAD+ + Salicylaldehyde <=> 2 H+ + NADH + Salicylic acid, o-Hydroxybenzoic acid  (cytoplasm)
   Genes: WP_000860864.1 or AYS59_RS06155

7. xylose isomerase, EC 5.3.1.5
   D-glucose <=> D-Fructose  (cytoplasm)
   Genes: WP_000957613.1 or AYS59_RS06035
   MetaNetX MNXR93649

8. Ketohexokinase, EC 2.7.1.3
   ATP + D-Fructose => ADP + D-Fructose 1-phosphate + H+  (cytoplasm)
   Genes: WP_033604802.1
   Rhea 18148; KEGG R00866; MetaNetX MNXR100936

9. D-Fructose 1-Phosphate D-Glyceraldehyde-3-Phosphate-Lyase, EC 4.1.2.13
   D-Fructose 1-phosphate <=> Dihydroxyacetone phosphate + D-Glyceraldehyde  (cytoplasm)
   Genes: AYS59_RS01170
   Rhea 30854; KEGG R02568; MetaNetX MNXR99460